Cardiolipin Biosynthesis CL(i-13:0/14:0/18:0/a-21:0) (SMP0231369, PW233112)

Organism: Homo sapiens
Category: Metabolite Pathway / Metabolic

Reactions among these elements
1. Dihydroxyacetone phosphate + NADH => Glycerol 3-phosphate + NAD; catalyst: Glycerol-3-phosphate dehydrogenase [NAD(+)], cytoplasmic (GPD1)
2. Isotridecanoyl-CoA + Glycerol 3-phosphate => Coenzyme A + LysoPA(i-13:0/0:0); catalyst: Glycerol-3-phosphate acyltransferase (GPAM)

Proteins
Glycerol-3-phosphate dehydrogenase [NAD(+)], cytoplasmic (GPD1, P21695); 1-Acyl-sn-glycerol-3-phosphate acyltransferase epsilon (AGPAT5, Q9NUQ2); Phosphatidate cytidylyltransferase 2 (CDS2, O95674); CDP-diacylglycerol--glycerol-3-phosphate 3-phosphatidyltransferase, mitochondrial (PGS1, Q32NB8); Phosphatidylglycerophosphatase and protein-tyrosine phosphatase 1 (PTPMT1, Q8WUK0); Cardiolipin synthase (CRLS1, Q9UJA2); Glycerol-3-phosphate acyltransferase

Genes in the diagram
GPAM

Metabolites
Coenzyme A; Cytidine monophosphate; Cytidine triphosphate; Dihydroxyacetone phosphate; Glycerol 3-phosphate; Hydrogen Ion; Isotridecanoyl-CoA; LysoPA(i-13:0/0:0); NAD; NADH; PG(16:0/16:0); Phosphate; Pyrophosphate; Tetradecanoyl-CoA ; Water

Summary
Cardiolipin (CL) is an important component of the inner mitochondrial membrane where it constitutes about 20% of the total lipid composition. It is essential for the optimal function of numerous enzymes that are involved in mitochondrial energy metabolism (Wikipedia). Cardiolipin biosynthesis occurs mainly in the mitochondria, but there also exists an alternative synthesis route for CDP-diacylglycerol that takes place in the endoplasmic reticulum. This second route may supplement this pathway. All membrane-localized enzymes are coloured dark green in the image. First, dihydroxyacetone phosphate (or glycerone phosphate) from glycolysis is used by the cytosolic enzyme glycerol-3-phosphate dehydrogenase [NAD(+)] to synthesize sn-glycerol 3-phosphate. Second, the mitochondrial outer membrane enzyme glycerol-3-phosphate acyltransferase esterifies an acyl-group to the sn-1 position of sn-glycerol 3-phosphate to form 1-acyl-sn-glycerol 3-phosphate (lysophosphatidic acid or LPA). Third, the enzyme 1-acyl-sn-glycerol-3-phosphate acyltransferase converts LPA into phosphatidic acid (PA or 1,2-diacyl-sn-glycerol 3-phosphate) by esterifying an acyl-group to the sn-2 position of the glycerol backbone. PA is then transferred to the inner mitochondrial membrane to continue cardiolipin synthesis. Fourth, magnesium-dependent phosphatidate cytidylyltransferase catalyzes the conversion of PA into CDP-diacylglycerol. Fifth, CDP-diacylglycerol--glycerol-3-phosphate 3-phosphatidyltransferase synthesizes phosphatidylglycerophosphate (PGP). Sixth, phosphatidylglycerophosphatase and protein-tyrosine phosphatase dephosphorylates PGP to form phosphatidylglycerol (PG). Last, cardiolipin synthase catalyzes the synthesis of cardiolipin by transferring a phosphatidyl group from a second CDP-diacylglycerol to PG. It requires a divalent metal cation cofactor.

References
PMID 16678169, PMID 21173190, PMID 22409430, PMID 18238778, PMID 24549054, PMID 7772607, PMID 14702039, PMID 17974005